Vibrionaceae_NWS_MAG_00017_testmultiplegenomes (TheMEMOLab/SalmonMicrobialGenomeAtlas_SMGA): Pyrimidine metabolism
Organism: an organism or community that the file does not name
61 reactions and 38 genes.
The model file names no subsystems; reactions are grouped by the subsystem or pathway that their identifiers have in BiGG, VMH, KEGG or MetaCyc, so a group may be only a fragment of its pathway.

1. ATP 2 deoxy 5 hydroxymethylcytidine 5 diphosphate phosphotransferase (R_rxn00107), EC 2.7.4.6
   ATP + 2do5hmc5dp => ADP + 2do5hmc5tp  (cytosol)
   Genes: Vibrionaceae_NWS_MAG_00017__testmultiplegenomes.RAST.CDS.1151

2. ATP UDP phosphotransferase (R_rxn00117), EC 2.7.4.6
   ATP + UDP <=> ADP + UTP  (cytosol)
   Genes: Vibrionaceae_NWS_MAG_00017__testmultiplegenomes.RAST.CDS.1151

3. UTP cytidine 5 phosphotransferase (R_rxn00368), EC 2.7.1.48
   UTP + Cytidine => H+ + UDP + CMP  (cytosol)
   Genes: Vibrionaceae_NWS_MAG_00017__testmultiplegenomes.RAST.CDS.1941

4. UTP ammonia ligase ADP forming (R_rxn00410), EC 6.3.4.2
   ATP + Ammonium + UTP => 2 H+ + ADP + Phosphate + CTP  (cytosol)
   Genes: Vibrionaceae_NWS_MAG_00017__testmultiplegenomes.RAST.CDS.1872

5. CTP diphosphohydrolase diphosphate forming (R_rxn00367), EC 3.6.1.-, 3.6.1.65, 3.6.1.8
   H2O + CTP => 2 H+ + Diphosphate + CMP  (cytosol)
   Genes: Vibrionaceae_NWS_MAG_00017__testmultiplegenomes.RAST.CDS.1873

6. CTP aminohydrolase (R_rxn00407), EC 3.5.4.13
   H2O + H+ + CTP => Ammonium + UTP  (cytosol)
   Genes: Vibrionaceae_NWS_MAG_00017__testmultiplegenomes.RAST.CDS.1942

7. UTP L glutamine amido ligase ADP forming (R_rxn00412), EC 6.3.4.2
   ATP + H2O + L-Glutamine + UTP => 2 H+ + ADP + Phosphate + L-Glutamate + CTP  (cytosol)
   Genes: Vibrionaceae_NWS_MAG_00017__testmultiplegenomes.RAST.CDS.1872

8. ATP CDP phosphotransferase (R_rxn00409), EC 2.7.4.6
   ATP + CDP <=> ADP + CTP  (cytosol)
   Genes: Vibrionaceae_NWS_MAG_00017__testmultiplegenomes.RAST.CDS.1151

9. 2 Deoxyuridine 5 triphosphate oxydized thioredoxin 2 oxidoreductase (R_rxn05235), EC 1.17.4.2
   CTP + Reduced thioredoxin => H2O + DCTP + Oxidized thioredoxin  (cytosol)
   Genes: Vibrionaceae_NWS_MAG_00017__testmultiplegenomes.RAST.CDS.1235

10. dCTP aminohydrolase (R_rxn01672), EC 3.5.4.13
   H2O + H+ + DCTP => Ammonium + DUTP  (cytosol)
   Genes: Vibrionaceae_NWS_MAG_00017__testmultiplegenomes.RAST.CDS.1942

11. dUTP nucleotidohydrolase (R_rxn01519), EC 3.6.1.19, 3.6.1.23
   H2O + DUTP => 2 H+ + Diphosphate + DUMP  (cytosol)
   Genes: Vibrionaceae_NWS_MAG_00017__testmultiplegenomes.RAST.CDS.1441

12. ATP dUMP phosphotransferase (R_rxn01517), EC 2.7.4.4, 2.7.4.9
   ATP + H+ + DUMP <=> ADP + DUDP  (cytosol)
   Genes: Vibrionaceae_NWS_MAG_00017__testmultiplegenomes.RAST.CDS.2135

13. ATP dUDP phosphotransferase (R_rxn01678), EC 2.7.4.6
   ATP + DUDP <=> ADP + DUTP  (cytosol)
   Genes: Vibrionaceae_NWS_MAG_00017__testmultiplegenomes.RAST.CDS.1151

14. dUTP uridine 5 phosphotransferase (R_rxn01679), EC 2.7.1.48
   Uridine + DUTP <=> H+ + UMP + DUDP  (cytosol)
   Genes: Vibrionaceae_NWS_MAG_00017__testmultiplegenomes.RAST.CDS.1941

15. dUTP cytidine 5 phosphotransferase (R_rxn01706), EC 2.7.1.48
   Cytidine + DUTP <=> H+ + CMP + DUDP  (cytosol)
   Genes: Vibrionaceae_NWS_MAG_00017__testmultiplegenomes.RAST.CDS.1941

16. Uridine 5 monophosphate phosphohydrolase (R_rxn00708), EC 3.1.3.5
   H2O + UMP => Phosphate + Uridine  (cytosol)
   Genes: (Vibrionaceae_NWS_MAG_00017__testmultiplegenomes.RAST.CDS.2879 or Vibrionaceae_NWS_MAG_00017__testmultiplegenomes.RAST.CDS.1731 or Vibrionaceae_NWS_MAG_00017__testmultiplegenomes.RAST.CDS.2032) or Vibrionaceae_NWS_MAG_00017__testmultiplegenomes.RAST.CDS.244 or Vibrionaceae_NWS_MAG_00017__testmultiplegenomes.RAST.CDS.1731

17. ATP uridine 5 phosphotransferase (R_rxn00709), EC 2.7.1.48
   ATP + Uridine => H+ + ADP + UMP  (cytosol)
   Genes: Vibrionaceae_NWS_MAG_00017__testmultiplegenomes.RAST.CDS.1941

18. ITP uridine 5 phosphotransferase (R_rxn00715), EC 2.7.1.48
   ITP + Uridine <=> H+ + UMP + IDP  (cytosol)
   Genes: Vibrionaceae_NWS_MAG_00017__testmultiplegenomes.RAST.CDS.1941

19. ITP cytidine 5 phosphotransferase (R_rxn00707), EC 2.7.1.48
   Cytidine + ITP <=> H+ + CMP + IDP  (cytosol)
   Genes: Vibrionaceae_NWS_MAG_00017__testmultiplegenomes.RAST.CDS.1941

20. dATP uridine 5 phosphotransferase (R_rxn01129), EC 2.7.1.48
   Uridine + DATP <=> H+ + UMP + DADP  (cytosol)
   Genes: Vibrionaceae_NWS_MAG_00017__testmultiplegenomes.RAST.CDS.1941

21. dATP cytidine 5 phosphotransferase (R_rxn01128), EC 2.7.1.48
   Cytidine + DATP <=> H+ + CMP + DADP  (cytosol)
   Genes: Vibrionaceae_NWS_MAG_00017__testmultiplegenomes.RAST.CDS.1941

22. dGTP uridine 5 phosphotransferase (R_rxn01370), EC 2.7.1.48
   Uridine + DGTP <=> H+ + UMP + DGDP  (cytosol)
   Genes: Vibrionaceae_NWS_MAG_00017__testmultiplegenomes.RAST.CDS.1941

23. dGTP cytidine 5 phosphotransferase (R_rxn01510), EC 2.7.1.48
   Cytidine + DGTP <=> H+ + CMP + DGDP  (cytosol)
   Genes: Vibrionaceae_NWS_MAG_00017__testmultiplegenomes.RAST.CDS.1941

24. dCTP uridine 5 phosphotransferase (R_rxn01674), EC 2.7.1.48
   Uridine + DCTP <=> H+ + UMP + DCDP  (cytosol)
   Genes: Vibrionaceae_NWS_MAG_00017__testmultiplegenomes.RAST.CDS.1941

25. ATP dCMP phosphotransferase (R_rxn01219), EC 2.7.4.14, 2.7.4.25
   ATP + H+ + DCMP <=> ADP + DCDP  (cytosol)
   Genes: Vibrionaceae_NWS_MAG_00017__testmultiplegenomes.RAST.CDS.606 or Vibrionaceae_NWS_MAG_00017__testmultiplegenomes.RAST.CDS.605

26. ATP dCDP phosphotransferase (R_rxn01673), EC 2.7.4.6
   ATP + DCDP <=> ADP + DCTP  (cytosol)
   Genes: Vibrionaceae_NWS_MAG_00017__testmultiplegenomes.RAST.CDS.1151

27. dCTP cytidine 5 phosphotransferase (R_rxn01705), EC 2.7.1.48
   Cytidine + DCTP <=> H+ + CMP + DCDP  (cytosol)
   Genes: Vibrionaceae_NWS_MAG_00017__testmultiplegenomes.RAST.CDS.1941

28. UTP uridine 5 phosphotransferase (R_rxn00712), EC 2.7.1.48
   UTP + Uridine => H+ + UDP + UMP  (cytosol)
   Genes: Vibrionaceae_NWS_MAG_00017__testmultiplegenomes.RAST.CDS.1941

29. GTP uridine 5 phosphotransferase (R_rxn00713), EC 2.7.1.48
   GTP + Uridine => H+ + GDP + UMP  (cytosol)
   Genes: Vibrionaceae_NWS_MAG_00017__testmultiplegenomes.RAST.CDS.1941

30. Uridine phosphate alpha D ribosyltransferase (R_rxn01366), EC 2.4.2.2, 2.4.2.3
   Phosphate + Uridine <=> Uracil + Alpha-D-Ribose 1-phosphate  (cytosol)
   Genes: Vibrionaceae_NWS_MAG_00017__testmultiplegenomes.RAST.CDS.266 or Vibrionaceae_NWS_MAG_00017__testmultiplegenomes.RAST.CDS.2534

31. UMP diphosphate phospho alpha D ribosyltransferase (R_rxn00711), EC 2.4.2.9
   5-Phospho-alpha-D-ribose 1-diphosphate + Uracil => H+ + Diphosphate + UMP  (cytosol)
   Genes: Vibrionaceae_NWS_MAG_00017__testmultiplegenomes.RAST.CDS.96

32. deoxyuridine orthophosphate 2 deoxy D ribosyltransferase (R_rxn01799), EC 2.4.2.1, 2.4.2.23, 2.4.2.3
   Phosphate + Deoxyuridine <=> Uracil + 2-Deoxy-D-ribose 1-phosphate  (cytosol)
   Genes: Vibrionaceae_NWS_MAG_00017__testmultiplegenomes.RAST.CDS.634 or Vibrionaceae_NWS_MAG_00017__testmultiplegenomes.RAST.CDS.415 or Vibrionaceae_NWS_MAG_00017__testmultiplegenomes.RAST.CDS.2478

33. thymidine phosphate deoxy alpha D ribosyltransferase (R_rxn01146), EC 2.4.2.2, 2.4.2.4
   Phosphate + Thymidine <=> Thymine + 2-Deoxy-D-ribose 1-phosphate  (cytosol)
   Genes: Vibrionaceae_NWS_MAG_00017__testmultiplegenomes.RAST.CDS.2479

34. dTTP uridine 5 phosphotransferase (R_rxn01516), EC 2.7.1.48
   Uridine + DTTP => H+ + UMP + DTDP  (cytosol)
   Genes: Vibrionaceae_NWS_MAG_00017__testmultiplegenomes.RAST.CDS.1941

35. ATP dTDP phosphotransferase (R_rxn01512), EC 2.7.4.6
   ATP + DTDP <=> ADP + DTTP  (cytosol)
   Genes: Vibrionaceae_NWS_MAG_00017__testmultiplegenomes.RAST.CDS.1151

36. dTTP cytidine 5 phosphotransferase (R_rxn01515), EC 2.7.1.48
   Cytidine + DTTP => H+ + CMP + DTDP  (cytosol)
   Genes: Vibrionaceae_NWS_MAG_00017__testmultiplegenomes.RAST.CDS.1941

37. ATP dTMP phosphotransferase (R_rxn01513), EC 2.7.4.12, 2.7.4.13, 2.7.4.9
   ATP + H+ + DTMP <=> ADP + DTDP  (cytosol)
   Genes: Vibrionaceae_NWS_MAG_00017__testmultiplegenomes.RAST.CDS.2135

38. 5 10 Methylenetetrahydrofolate dUMP C methyltransferase (R_rxn01520), EC 2.1.1.45
   5,10-Methylenetetrahydrofolate + DUMP => 7,8-Dihydrofolate + DTMP  (cytosol)
   Genes: Vibrionaceae_NWS_MAG_00017__testmultiplegenomes.RAST.CDS.571 or Vibrionaceae_NWS_MAG_00017__testmultiplegenomes.RAST.CDS.1986 or Vibrionaceae_NWS_MAG_00017__testmultiplegenomes.RAST.CDS.1251

39. Thymidylate 5 phosphohydrolase (R_rxn01145), EC 3.1.3.35, 3.1.3.5
   H2O + DTMP => Phosphate + Thymidine  (cytosol)
   Genes: (Vibrionaceae_NWS_MAG_00017__testmultiplegenomes.RAST.CDS.2032 or Vibrionaceae_NWS_MAG_00017__testmultiplegenomes.RAST.CDS.1731 or Vibrionaceae_NWS_MAG_00017__testmultiplegenomes.RAST.CDS.2879) or Vibrionaceae_NWS_MAG_00017__testmultiplegenomes.RAST.CDS.244 or Vibrionaceae_NWS_MAG_00017__testmultiplegenomes.RAST.CDS.1731

40. ATP thymidine 5 phosphotransferase (R_rxn01143), EC 2.7.1.21
   ATP + Thymidine => H+ + ADP + DTMP  (cytosol)
   Genes: Vibrionaceae_NWS_MAG_00017__testmultiplegenomes.RAST.CDS.3124

41. 2 Deoxyuridine 5 monophosphate phosphohydrolase (R_rxn01521), EC 3.1.3.5
   H2O + DUMP => Phosphate + Deoxyuridine  (cytosol)
   Genes: Vibrionaceae_NWS_MAG_00017__testmultiplegenomes.RAST.CDS.1731 or Vibrionaceae_NWS_MAG_00017__testmultiplegenomes.RAST.CDS.1731 or Vibrionaceae_NWS_MAG_00017__testmultiplegenomes.RAST.CDS.244 or (Vibrionaceae_NWS_MAG_00017__testmultiplegenomes.RAST.CDS.1731 or Vibrionaceae_NWS_MAG_00017__testmultiplegenomes.RAST.CDS.2032 or Vibrionaceae_NWS_MAG_00017__testmultiplegenomes.RAST.CDS.2879)

42. ATP deoxyuridine 5 phosphotransferase (R_rxn01518), EC 2.7.1.21
   ATP + Deoxyuridine => H+ + ADP + DUMP  (cytosol)
   Genes: Vibrionaceae_NWS_MAG_00017__testmultiplegenomes.RAST.CDS.3124

43. Uridine triphosphate pyrophosphohydrolase (R_rxn00463), EC 3.6.1.19, 3.6.1.8
   H2O + UTP => 2 H+ + Diphosphate + UMP  (cytosol)
   Genes: Vibrionaceae_NWS_MAG_00017__testmultiplegenomes.RAST.CDS.1873

44. 2 Deoxyuridine 5 triphosphate oxydized thioredoxin 2 oxidoreductase (R_rxn05236), EC 1.17.4.2
   UTP + Reduced thioredoxin => H2O + DUTP + Oxidized thioredoxin  (cytosol)
   Genes: Vibrionaceae_NWS_MAG_00017__testmultiplegenomes.RAST.CDS.1235

45. Cytidine 5 monophosphate phosphohydrolase (R_rxn00363), EC 3.1.3.5, 3.1.3.91
   H2O + CMP => Phosphate + Cytidine  (cytosol)
   Genes: (Vibrionaceae_NWS_MAG_00017__testmultiplegenomes.RAST.CDS.2879 or Vibrionaceae_NWS_MAG_00017__testmultiplegenomes.RAST.CDS.1731 or Vibrionaceae_NWS_MAG_00017__testmultiplegenomes.RAST.CDS.2032) or Vibrionaceae_NWS_MAG_00017__testmultiplegenomes.RAST.CDS.244 or Vibrionaceae_NWS_MAG_00017__testmultiplegenomes.RAST.CDS.1731

46. ATP cytidine 5 phosphotransferase (R_rxn00365), EC 2.7.1.-, 2.7.1.213, 2.7.1.48
   ATP + Cytidine => H+ + ADP + CMP  (cytosol)
   Genes: Vibrionaceae_NWS_MAG_00017__testmultiplegenomes.RAST.CDS.1941

47. GTP cytidine 5 phosphotransferase (R_rxn00369), EC 2.7.1.-, 2.7.1.48
   GTP + Cytidine => H+ + GDP + CMP  (cytosol)
   Genes: Vibrionaceae_NWS_MAG_00017__testmultiplegenomes.RAST.CDS.1941

48. Cytidine aminohydrolase (R_rxn01368), EC 3.5.4.5
   H2O + H+ + Cytidine => Ammonium + Uridine  (cytosol)
   Genes: Vibrionaceae_NWS_MAG_00017__testmultiplegenomes.RAST.CDS.2199

49. ATP CMP phosphotransferase (R_rxn00364), EC 2.7.4.14, 2.7.4.25
   ATP + H+ + CMP <=> ADP + CDP  (cytosol)
   Genes: Vibrionaceae_NWS_MAG_00017__testmultiplegenomes.RAST.CDS.605 or Vibrionaceae_NWS_MAG_00017__testmultiplegenomes.RAST.CDS.606

50. 2 Deoxycytidine diphosphate oxidized thioredoxin 2 oxidoreductase (R_rxn06076), EC 1.17.4.1
   CDP + Reduced thioredoxin => H2O + DCDP + Oxidized thioredoxin  (cytosol)
   Genes: (Vibrionaceae_NWS_MAG_00017__testmultiplegenomes.RAST.CDS.2746 or Vibrionaceae_NWS_MAG_00017__testmultiplegenomes.RAST.CDS.3209) or Vibrionaceae_NWS_MAG_00017__testmultiplegenomes.RAST.CDS.2744

51. hydrogen carbonate L glutamine amido ligase ADP forming carbamate phosphorylating (R_rxn00414), EC 6.3.5.5
   2 ATP + H2O + L-Glutamine + Bicarbonate => 2 H+ + 2 ADP + Phosphate + L-Glutamate + Carbamoyl phosphate  (cytosol)
   Genes: Vibrionaceae_NWS_MAG_00017__testmultiplegenomes.RAST.CDS.3270 and Vibrionaceae_NWS_MAG_00017__testmultiplegenomes.RAST.CDS.3271

52. carbamoyl phosphate L aspartate carbamoyltransferase (R_rxn01018), EC 2.1.3.2
   Carbamoyl phosphate + L-Aspartate => H+ + Phosphate + N-Carbamoyl-L-aspartate  (cytosol)
   Genes: Vibrionaceae_NWS_MAG_00017__testmultiplegenomes.RAST.CDS.1693 or Vibrionaceae_NWS_MAG_00017__testmultiplegenomes.RAST.CDS.1692

53. S dihydroorotate amidohydrolase (R_rxn01465), EC 3.5.2.3
   H2O + dhor_S <=> H+ + N-Carbamoyl-L-aspartate  (cytosol)
   Genes: Vibrionaceae_NWS_MAG_00017__testmultiplegenomes.RAST.CDS.1847

54. 2 Deoxycytidine 5 monophosphate phosphohydrolase (R_rxn01218), EC 3.1.3.-, 3.1.3.5
   H2O + DCMP => Phosphate + Deoxycytidine  (cytosol)
   Genes: Vibrionaceae_NWS_MAG_00017__testmultiplegenomes.RAST.CDS.1731 or Vibrionaceae_NWS_MAG_00017__testmultiplegenomes.RAST.CDS.244 or (Vibrionaceae_NWS_MAG_00017__testmultiplegenomes.RAST.CDS.2879 or Vibrionaceae_NWS_MAG_00017__testmultiplegenomes.RAST.CDS.1731 or Vibrionaceae_NWS_MAG_00017__testmultiplegenomes.RAST.CDS.2032)

55. Deoxycytidine aminohydrolase (R_rxn01800), EC 3.5.4.14, 3.5.4.5
   H2O + H+ + Deoxycytidine => Ammonium + Deoxyuridine  (cytosol)
   Genes: Vibrionaceae_NWS_MAG_00017__testmultiplegenomes.RAST.CDS.2199

56. Orotidine 5 phosphate diphosphate phospho alpha D ribosyl transferase (R_rxn01362), EC 2.4.2.10
   5-Phospho-alpha-D-ribose 1-diphosphate + Orotate => H+ + Diphosphate + Orotidine 5'-phosphate  (cytosol)
   Genes: Vibrionaceae_NWS_MAG_00017__testmultiplegenomes.RAST.CDS.1442

57. orotidine 5 phosphate carboxy lyase UMP forming (R_rxn00710), EC 4.1.1.23
   H+ + Orotidine 5'-phosphate => CO2 + UMP  (cytosol)
   Genes: Vibrionaceae_NWS_MAG_00017__testmultiplegenomes.RAST.CDS.3234

58. 2 3 Cyclic UMP 3 nucleotidohydrolase (R_rxn02522), EC 3.1.4.16
   H2O + 2',3'-Cyclic UMP => H+ + 3 UMP  (cytosol)
   Genes: Vibrionaceae_NWS_MAG_00017__testmultiplegenomes.RAST.CDS.1562

59. 2 3 Cyclic CMP 3 nucleotidohydrolase (R_rxn02762), EC 3.1.4.16
   H2O + 2',3'-Cyclic CMP => H+ + 3 CMP  (cytosol)
   Genes: Vibrionaceae_NWS_MAG_00017__testmultiplegenomes.RAST.CDS.1562

60. NADPH oxidized thioredoxin oxidoreductase (R_rxn05289), EC 1.6.4.5, 1.8.1.9
   NADP+ + Reduced thioredoxin => H+ + NADPH + Oxidized thioredoxin  (cytosol)
   Genes: Vibrionaceae_NWS_MAG_00017__testmultiplegenomes.RAST.CDS.2622

61. 2 Deoxyuridine 5 diphosphate oxidized thioredoxin 2 oxidoreductase (R_rxn06075), EC 1.17.4.1
   UDP + Reduced thioredoxin => H2O + DUDP + Oxidized thioredoxin  (cytosol)
   Genes: (Vibrionaceae_NWS_MAG_00017__testmultiplegenomes.RAST.CDS.3209 or Vibrionaceae_NWS_MAG_00017__testmultiplegenomes.RAST.CDS.2746) or Vibrionaceae_NWS_MAG_00017__testmultiplegenomes.RAST.CDS.2744